Alternate Carbon Metabolism in Fervidobacterium thailandensis FC2004
Subsystem of EMBL GEMs Fervidobacterium thailandensis FC2004, a genome-scale metabolic model of Fervidobacterium thailandensis FC2004. It holds 54 reactions and 45 genes.
The model file names no subsystems; reactions are grouped by the subsystem or pathway that their identifiers have in BiGG, VMH, KEGG or MetaCyc, so a group may be only a fragment of its pathway.

- 5-Dehydro-D-gluconate + H+ + Nicotinamide adenine dinucleotide phosphate - reduced ⇌ D-Gluconate + Nicotinamide adenine dinucleotide phosphate in the cytosol. 5-dehydro-D-gluconate reductase (EC 1.1.1.69), encoded by WP_069292669.1.
- Acetoacetate + Acetyl-CoA → Acetoacetyl-CoA + Acetate in the cytosol. Acetyl-CoA:acetoacetyl-CoA transferase (EC 2.8.3.8), encoded by WP_069292918.1 and WP_069292919.1.
- D-Glyceraldehyde + H+ + Nicotinamide adenine dinucleotide - reduced ⇌ Glycerol + Nicotinamide adenine dinucleotide in the cytosol. Alcohol dehydrogenase (glycerol) (EC 1.1.1.72), encoded by WP_069293174.1 and WP_069293526.1.
- ATP + Glycerol → ADP + Glycerol 3-phosphate + H+ in the cytosol. Glycerol kinase (EC 2.7.1.30), encoded by WP_069293009.1.
- Allantoate + 2 H+ + 2 H2O → CO2 + 2 Ammonium + (-)-Ureidoglycolate in the cytosol. Allantoate amidohydrolase (EC 3.5.3.9), no gene assigned.
- N-Acetyl-D-mannosamine + ATP → N-Acetyl-D-mannosamine 6-phosphate + ADP + H+ in the cytosol. N-acetyl-D-mannosamine kinase (EC 2.7.1.60), no gene assigned.
- N-Acetyl-D-mannosamine 6-phosphate ⇌ N-Acetyl-D-glucosamine 6-phosphate in the cytosol. N-acetylmannosamine 6-phosphate epimerase (EC 5.1.3.9), no gene assigned.
- N-Acetyl-D-glucosamine 6-phosphate + H2O → Acetate + D-Glucosamine 6-phosphate in the cytosol. N-acetylglucosamine-6-phosphate deacetylase (EC 3.5.1.25), encoded by WP_069293665.1.
- D-Glucosamine 6-phosphate + H2O → D-Fructose 6-phosphate + Ammonium in the cytosol. Glucosamine-6-phosphate deaminase (EC 3.5.99.6), encoded by WP_069293666.1.
- D-Mannose 6-phosphate ⇌ D-Fructose 6-phosphate in the cytosol. Mannose-6-phosphate isomerase (EC 5.3.1.8), encoded by WP_069293766.1.
- D Arabinose ⇌ D-Ribulose in the cytosol. L-fucose isomerase (EC 5.3.1.3), encoded by WP_069293280.1.
- L-Arabinose ⇌ L-Ribulose in the cytosol. L-arabinose isomerase (EC 5.3.1.4), no gene assigned.
- ATP + L-Ribulose → ADP + H+ + L-Ribulose 5-phosphate in the cytosol. L-ribulokinase (L-ribulose) (EC 2.7.1.16), no gene assigned.
- L-Ribulose 5-phosphate ⇌ D-Xylulose 5-phosphate in the cytosol. L-ribulose-phosphate 4-epimerase (EC 5.1.3.4), encoded by WP_083996653.1.
- Acetyl-CoA + Butyrate (n-C4:0) → Acetate + Butanoyl-CoA in the cytosol. Acetyl-CoA:butyrate-CoA transferase (EC 2.8.3.8), encoded by WP_069292918.1 and WP_069292919.1.
- H2O + Cyclic diguanosine monophosphate → H+ + 5-Phosphoguanylyl(3->5)guanosine in the cytosol. 3,5-cyclic-nucleotide phosphodiesterase, encoded by WP_069293142.1 or WP_069293201.1 or WP_069293433.1 or WP_069293594.1 or WP_069293919.1 or WP_083996646.1.
- ATP + Deoxyribose → 2-Deoxy-D-ribose 5-phosphate + ADP + H+ in the cytosol. Deoxyribokinase (EC 2.7.1.15), encoded by WP_083996561.1.
- 2-Deoxy-D-ribose 5-phosphate → Acetaldehyde + Glyceraldehyde 3-phosphate in the cytosol. Deoxyribose-phosphate aldolase (EC 4.1.2.4), encoded by WP_069292181.1.
- D-Tagatose 1,6-biphosphate ⇌ Dihydroxyacetone phosphate + Glyceraldehyde 3-phosphate in the cytosol. Tagatose-bisphosphate aldolase (EC 4.1.2.40), no gene assigned.
- Dihydroxyacetone phosphate + H2O → Dihydroxyacetone + Phosphate in the cytosol. Alkaline phosphatase (EC 3.1.3.2), encoded by WP_069293265.1.
- ATP + D-Fructose 1-phosphate → ADP + D-Fructose 1,6-bisphosphate + H+ in the cytosol. Fructose-1-phosphate kinase (EC 2.7.1.56), encoded by WP_069292232.1 or WP_083996697.1.
- H2O + Melibiose → D-Galactose + D-Glucose in the cytosol. A-galactosidase (melibiose) (EC 3.2.1.22), encoded by WP_069293329.1.
- ATP + D-Galactose ⇌ ADP + Alpha-D-Galactose 1-phosphate + H+ in the cytosol. Galactokinase (EC 2.7.1.6), encoded by WP_069293348.1.
- 2-Demethylmenaquinone 8 + Glycolate → 2-Demethylmenaquinol 8 + Glyoxylate in the cytosol. Glycolate oxidase, no gene assigned.
- (3S)-3-Hydroxyadipyl-CoA + Nicotinamide adenine dinucleotide ⇌ H+ + Nicotinamide adenine dinucleotide - reduced + 3-Oxoadipyl-CoA in the cytosol. 3-hydroxyadipyl-CoA dehydrogenase (NAD+) (EC 1.1.1.35), no gene assigned.
- Hydroxypyruvate ⇌ 2-Hydroxy-3-oxopropanoate in the cytosol. Hydroxypyruvate isomerase (EC 5.3.1.22), no gene assigned.
- H+ + Hydroxypyruvate + Nicotinamide adenine dinucleotide - reduced → (R)-Glycerate + Nicotinamide adenine dinucleotide in the cytosol. Hydroxypyruvate reductase (NADH) (EC 1.1.1.81), encoded by WP_069292592.1 or WP_069292613.1 or WP_069293593.1.
- Acetyl-CoA + Hexanoate (n-C6:0) → Acetate + Hexanoyl-CoA (n-C6:0CoA) in the cytosol. Acetyl-CoA:hexanoate-CoA transferase (EC 2.8.3.8), encoded by WP_069292918.1 and WP_069292919.1.
- Myo-Inositol + Nicotinamide adenine dinucleotide phosphate ⇌ H+ + Nicotinamide adenine dinucleotide phosphate - reduced + 2-Inosose in the cytosol. Ketoinositol reductase, no gene assigned.
- H2O + Lactose → D-Galactose + D-Glucose in the cytosol. B-galactosidase (EC 3.2.1.23), encoded by WP_069293331.1.
- H2O + Maltoheptaose → D-Glucose + Maltohexaose in the cytosol. Maltodextrin glucosidase (maltoheptaose) (EC 3.2.1.20), no gene assigned.
- Maltohexaose + Phosphate ⇌ D-Glucose 1-phosphate + Maltopentaose in the cytosol. Maltodextrin phosphorylase (maltohexaose) (EC 2.4.1.1), no gene assigned.
- H2O + Maltopentaose → D-Glucose + Maltotetraose in the cytosol. Maltodextrin glucosidase (maltopentaose) (EC 3.2.1.74), no gene assigned.
- H2O + Maltotetraose → D-Glucose + Maltotriose in the cytosol. Maltodextrin glucosidase (maltotetraose), encoded by WP_069293135.1.
- H2O + Maltotriose → D-Glucose + Maltose in the cytosol. Maltodextrin glucosidase (maltotriose) (EC 3.2.1.20), encoded by WP_069293135.1.
- Succinyl-CoA → (R)-Methylmalonyl-CoA in the cytosol. Methylmalonyl-CoA mutase (EC 5.4.99.2), encoded by WP_069292533.1 and WP_069293523.1.
- (R)-Methylmalonyl-CoA ⇌ (S)-Methylmalonyl-CoA in the cytosol. Methylmalonyl-CoA epimerase (EC 5.1.99.1), encoded by WP_069293519.1.
- H+ + (S)-Methylmalonyl-CoA → CO2 + Propanoyl-CoA in the cytosol. Methylmalonyl-CoA decarboxylase (EC 4.1.1.9), no gene assigned.
- 2-Oxobutanoate + Coenzyme A + Ferredoxin (oxidized form 4:2) ⇌ CO2 + H+ + Propanoyl-CoA + Ferredoxin (reduced form 4:2) in the cytosol. Pyruvate synthase, encoded by WP_069293583.1 and WP_069293584.1 and WP_069293585.1 and WP_069293586.1.
- 4-Methyl-2-oxopentanoate + Coenzyme A + Ferredoxin (oxidized form 4:2) ⇌ CO2 + H+ + Isovaleryl-CoA + Ferredoxin (reduced form 4:2) in the cytosol. 4-methyl-2-oxopentaoate dehydrogenase (ferredoxin), encoded by WP_069293583.1 and WP_069293584.1 and WP_069293585.1 and WP_069293586.1.
- 3-Methyl-2-oxobutanoate + Coenzyme A + Ferredoxin (oxidized form 4:2) ⇌ CO2 + H+ + Isobutyryl-CoA + Ferredoxin (reduced form 4:2) in the cytosol. 3-methyl-2-oxobutanoate dehydrogenase (ferredoxin), encoded by WP_069293583.1 and WP_069293584.1 and WP_069293585.1 and WP_069293586.1.
- (S)-3-Methyl-2-oxopentanoate + Coenzyme A + Ferredoxin (oxidized form 4:2) ⇌ CO2 + H+ + 2-Methylbutanoyl-CoA + Ferredoxin (reduced form 4:2) in the cytosol. 3-methyl-2-oxopentanoate dehydrogenase (ferredoxin), encoded by WP_069293583.1 and WP_069293584.1 and WP_069293585.1 and WP_069293586.1.
- Succinyl-CoA + 3-Methylbutanoic acid ⇌ Succinate + Isovaleryl-CoA in the cytosol. 3-oxoacid CoA-transferase (Succinyl-CoA: 3-methylbutanoate), encoded by WP_069293893.1.
- ATP + D-Tagatose 6-phosphate → ADP + H+ + D-Tagatose 1,6-biphosphate in the cytosol. Phosphofructokinase (EC 2.7.1.56), encoded by WP_069292530.1 or WP_069293037.1 or WP_069293443.1.
- D-Mannose 1-phosphate ⇌ D-Mannose 6-phosphate in the cytosol. Phosphomannomutase (EC 5.4.2.8), encoded by WP_069292136.1.
- H2O + D-Mannose 6-phosphate → D-Mannose + Phosphate in the cytosol. Mannose 6-phosphate phosphatase, encoded by WP_083996583.1.
- ATP + D-Mannose → ADP + H+ + D-Mannose 6-phosphate in the cytosol. Hexokinase (D-mannose:ATP) (EC 2.7.1.7), no gene assigned.
- ATP + D-Ribose → ADP + H+ + Alpha-D-Ribose 5-phosphate in the cytosol. Ribokinase (EC 2.7.1.15), encoded by WP_083996561.1.
- H2O + Sucrose → D-Fructose + D-Glucose in the cytosol. Sucrose hydrolyzing enzyme (EC 3.2.1.48), no gene assigned.
- ATP + D-Fructose → ADP + D-Fructose 6-phosphate + H+ in the cytosol. Hexokinase (D-fructose:ATP) (EC 2.7.1.4), encoded by WP_069293019.1.
- H2O + Trehalose → 2 D-Glucose in the cytosol. Alpha,alpha-trehalase (EC 3.2.1.28), no gene assigned.
- UDPglucose ⇌ UDPgalactose in the cytosol. UDPglucose 4-epimerase (EC 5.1.3.2), encoded by WP_069293391.1.
- D-Xylose ⇌ D-Xylulose in the cytosol. Xylose isomerase (EC 5.3.1.5), no gene assigned.
- ATP + D-Xylulose → ADP + H+ + D-Xylulose 5-phosphate in the cytosol. Xylulokinase (EC 2.7.1.17), encoded by WP_083996540.1.

Genes: WP_069292669.1, WP_069292918.1, WP_069292919.1, WP_069293665.1, WP_069293174.1, WP_069293526.1, WP_069293265.1, WP_069293280.1, WP_069293142.1, WP_069293201.1, WP_069293433.1, WP_069293594.1, WP_069293919.1, WP_083996646.1, WP_083996561.1, WP_069292181.1, WP_069292232.1, WP_083996697.1, WP_069293666.1, WP_069293348.1, WP_069293329.1, WP_069293009.1, WP_069293019.1, WP_069292592.1, WP_069292613.1, WP_069293593.1, WP_069293331.1, WP_069293766.1, WP_069293135.1, WP_069293519.1, WP_069292533.1, WP_069293523.1, WP_083996583.1, WP_069293893.1, WP_069292530.1, WP_069293037.1, WP_069293443.1, WP_069292136.1, WP_069293583.1, WP_069293584.1, WP_069293585.1, WP_069293586.1, WP_083996653.1, WP_069293391.1, WP_083996540.1